One subsystem of Path2Models BMID000000140933, a genome-scale metabolic model of Mycobacterium tuberculosis (strain F11): 31 reactions and 102 genes.
The model assigns no subsystems; reactions are grouped by the KEGG pathway of their KEGG reaction, so a group may be only a fragment of its pathway. Arrows are two-way because the pipeline did not curate directions.

1. Succinate:CoA ligase (ADP-forming), EC 6.2.1.4, 6.2.1.5
   ADP + phosphate + succinyl-CoA(5-) ⇌ CoA + succinate(2-) + ATP  (intracellular)
   Genes: TBFG_10969 or TBFG_10970

2. Succinate:(acceptor) oxidoreductase, EC 1.3.5.1, 1.3.99.1
   H(+) + succinate(2-) + FAD ⇌ H(+) + FADH2 + fumarate(2-)  (intracellular)
   Genes: TBFG_10250 or TBFG_10251 or TBFG_11584 or TBFG_11585 or TBFG_11586 or TBFG_11587 or TBFG_13347 or TBFG_13348 or TBFG_13349 or TBFG_13350

3. (S)-malate hydro-lyase (fumarate-forming), EC 4.2.1.2
   H2O + fumarate(2-) ⇌ (S)-malate  (intracellular)
   Genes: TBFG_11119 or MetaCyc_GH7I_1136_MONOMER

4. (S)-malate:NAD+ oxidoreductase, EC 1.1.1.299, 1.1.1.37, 1.1.1.38
   H(+) + NADH(2-) + oxaloacetate ⇌ NAD(+) + (S)-malate  (intracellular)
   Genes: TBFG_11265 or MetaCyc_GH7I_1282_MONOMER

5. succinyl-CoA:malate CoA-transferase, EC 2.8.3.-
   succinyl-CoA(5-) + (S)-malate ⇌ (S)-malyl-CoA + succinate(2-)  (intracellular)
   Genes: TBFG_10969 or TBFG_10970

6. (S)-3-Hydroxybutanoyl-CoA:NAD+ oxidoreductase, EC 1.1.1.157, 1.1.1.211, 1.1.1.35
   H(+) + NADH(2-) + acetoacetyl-CoA(4-) ⇌ (S)-3-hydroxybutanoyl-CoA(4-) + NAD(+)  (intracellular)
   Genes: TBFG_10877 or TBFG_10475 or TBFG_11730

7. (S)-3-Hydroxybutanoyl-CoA hydro-lyase, EC 4.2.1.-, 4.2.1.116, 4.2.1.17, 4.2.1.55
   H2O + crotonoyl-CoA(4-) ⇌ (S)-3-hydroxybutanoyl-CoA(4-)  (intracellular)
   Genes: TBFG_10224 or TBFG_10462 or TBFG_10643 or TBFG_10687 or TBFG_10689 or TBFG_10877 or TBFG_10923 or TBFG_10989 or TBFG_11088 or TBFG_11089 or TBFG_11164 or TBFG_11165 or TBFG_11500 or TBFG_11964 or TBFG_12507 or TBFG_12694 or TBFG_12846 or TBFG_13055 or TBFG_13409 or TBFG_13410 or TBFG_13549 or TBFG_13583 or TBFG_13808 or MetaCyc_GH7I_1176_MONOMER or MetaCyc_GH7I_3441_MONOMER or MetaCyc_GH7I_3442_MONOMER

8. 5-methyltetrahydrofolate:NAD+ oxidoreductase, EC 1.5.1.20
   H(+) + NADH(2-) + (6R)-5,10-methylenetetrahydrofolate ⇌ 5-methyltetrahydrofolate(2-) + NAD(+)  (intracellular)

9. isocitrate hydro-lyase (cis-aconitate-forming), EC 4.2.1.3
   H2O + cis-aconitate(3-) ⇌ isocitrate(3-)  (intracellular)
   Genes: TBFG_11504

10. Isocitrate:NADP+ oxidoreductase (decarboxylating), EC 1.1.1.42
   CO(2) + 2-oxoglutarate + NADPH ⇌ NADP(+) + isocitrate(3-)  (intracellular)
   Genes: TBFG_10066 or TBFG_13371

11. 3-oxopropanoate:NADP+ oxidoreductase (CoA-malonylating), EC 1.2.1.-, 1.2.1.18, 1.2.1.75
   H(+) + malonyl-CoA(5-) + NADPH ⇌ CoA + 3-oxopropanoate + NADP(+)  (intracellular)
   Genes: TBFG_10767

12. 5,10-methylenetetrahydrofolate:NADP+ oxidoreductase, EC 1.5.1.5
   (6R)-5,10-methylenetetrahydrofolate + NADP(+) ⇌ (6R)-5,10-methenyltetrahydrofolate + NADPH  (intracellular)
   Genes: TBFG_13392 or MetaCyc_GH7I_3424_MONOMER

13. 5,10-Methenyltetrahydrofolate 5-hydrolase (decyclizing), EC 3.5.4.9, 6.3.4.3
   H2O + (6R)-5,10-methenyltetrahydrofolate ⇌ H(+) + 10-formyltetrahydrofolate(2-)  (intracellular)
   Genes: TBFG_13392 or MetaCyc_GH7I_3424_MONOMER

14. Formate:tetrahydrofolate ligase (ADP-forming), EC 3.5.4.9, 6.3.4.3
   ATP + formate + (6S)-5,6,7,8-tetrahydrofolate ⇌ 10-formyltetrahydrofolate(2-) + ADP + phosphate  (intracellular)
   Genes: TBFG_10393 or TBFG_10974 or TBFG_10975 or MetaCyc_GH7I_3424_MONOMER

15. citrate hydro-lyase (cis-aconitate-forming), EC 4.2.1.3, 4.2.1.4
   H2O + cis-aconitate(3-) ⇌ citrate  (intracellular)
   Genes: TBFG_11504 or MetaCyc_GH7I_1526_MONOMER

16. acetyl-CoA:oxaloacetate C-acetyltransferase [(pro-S)-carboxymethyl-forming, ADP-phosphorylating], EC 2.3.3.8, 4.1.3.6
   CoA + citrate + ATP ⇌ acetyl-CoA(4-) + oxaloacetate + ADP + phosphate  (intracellular)
   Genes: TBFG_10908 or TBFG_10915 or TBFG_11154 or TBFG_12520 or TBFG_13092

17. Acetate:CoA ligase (AMP-forming), EC 6.2.1.1
   diphosphate(3-) + AMP + acetyl-CoA(4-) ⇌ CoA + acetate + ATP  (intracellular)
   Genes: TBFG_13698 or MetaCyc_GH7I_3731_MONOMER

18. ATP:acetate phosphotransferase, EC 2.7.2.1, 2.7.2.15
   acetyl phosphate(2-) + ADP ⇌ acetate + ATP  (intracellular)
   Genes: TBFG_10414 or MetaCyc_GH7I_418_MONOMER

19. Acetyl-CoA:acetyl-CoA C-acetyltransferase, EC 2.3.1.16, 2.3.1.9
   CoA + acetoacetyl-CoA(4-) ⇌ 2 acetyl-CoA(4-)  (intracellular)
   Genes: TBFG_10246 or TBFG_10876 or TBFG_10932 or TBFG_11092 or TBFG_11158 or TBFG_11355 or TBFG_11895 or TBFG_13556 or TBFG_13579 or TBFG_13589

20. acetyl-CoA:phosphate acetyltransferase, EC 2.3.1.8
   CoA + acetyl phosphate(2-) ⇌ acetyl-CoA(4-) + phosphate  (intracellular)
   Genes: TBFG_10413 or MetaCyc_GH7I_417_MONOMER

21. Acetyl-CoA:carbon-dioxide ligase (ADP-forming), EC 6.4.1.2
   H(+) + malonyl-CoA(5-) + ADP + phosphate ⇌ acetyl-CoA(4-) + ATP + bicarbonate  (intracellular)
   Genes: TBFG_10922 or TBFG_12523 or TBFG_13314

22. Pyruvate:carbon-dioxide ligase (ADP-forming), EC 6.4.1.1
   pyruvate + ATP + bicarbonate ⇌ H(+) + oxaloacetate + ADP + phosphate  (intracellular)
   Genes: TBFG_12982 or MetaCyc_GH7I_3011_MONOMER

23. phosphate:oxaloacetate carboxy-lyase (adding phosphate;phosphoenolpyruvate-forming), EC 4.1.1.31
   H(+) + oxaloacetate + phosphate ⇌ CO(2) + H2O + phosphoenolpyruvate  (intracellular)
   Genes: TBFG_10213

24. 2-oxoglutarate:ferredoxin oxidoreductase (decarboxylating), EC 1.2.7.3
   2 H(+) + CO(2) + 2 reduced ferredoxin + succinyl-CoA(5-) ⇌ CoA + 2 oxidized ferredoxin + 2-oxoglutarate  (intracellular)
   Genes: TBFG_12479 or TBFG_12480 or TBFG_10469 or TBFG_10810 or TBFG_12243 or TBFG_13332

25. carbon-monoxide,water:ferredoxin oxidoreductase, EC 1.2.7.4
   CO(2) + reduced ferredoxin ⇌ oxidized ferredoxin + H2O + carbon monoxide(1+)  (intracellular)
   Genes: TBFG_10378 or TBFG_10379 or TBFG_10380

26. pyruvate:ferredoxin 2-oxidoreductase (CoA-acetylating), EC 1.2.7.-, 1.2.7.1
   H(+) + CO(2) + reduced ferredoxin + acetyl-CoA(4-) ⇌ CoA + oxidized ferredoxin + pyruvate  (intracellular)
   Genes: TBFG_10469 or TBFG_10810 or TBFG_10860 or TBFG_12270 or TBFG_12517 or TBFG_12518 or TBFG_12519 or TBFG_13332

27. ATP:pyruvate,phosphate phosphotransferase, EC 2.7.9.1
   pyruvate + ATP + phosphate ⇌ H(+) + diphosphate(3-) + AMP + phosphoenolpyruvate  (intracellular)
   Genes: TBFG_11150 or MetaCyc_GH7I_1167_MONOMER

28. ATP:pyruvate,water phosphotransferase, EC 2.7.9.2
   H2O + pyruvate + ATP ⇌ 2 H(+) + AMP + phosphoenolpyruvate + phosphate  (intracellular)
   Genes: TBFG_11633

29. Propanoyl-CoA:carbon-dioxide ligase (ADP-forming), EC 6.4.1.3
   H(+) + (S)-methylmalonyl-CoA(5-) + ADP + phosphate ⇌ ATP + bicarbonate + propionyl-CoA(4-)  (intracellular)
   Genes: TBFG_10991 or TBFG_13309

30. (R)-Methylmalonyl-CoA CoA-carbonylmutase, EC 5.4.99.2
   succinyl-CoA(5-) ⇌ (R)-methylmalonyl-CoA(5-)  (intracellular)
   Genes: TBFG_11522 or TBFG_11523

31. 3-Hydroxypropionyl-CoA hydro-lyase, EC 4.2.1.116, 4.2.1.17
   H2O + acryloyl-CoA(4-) ⇌ 3-hydroxypropanoyl-CoA(4-)  (intracellular)
   Genes: TBFG_10224 or TBFG_10462 or TBFG_10643 or TBFG_10687 or TBFG_10689 or TBFG_10877 or TBFG_10923 or TBFG_10989 or TBFG_11088 or TBFG_11089 or TBFG_11164 or TBFG_11165 or TBFG_11500 or TBFG_11964 or TBFG_12507 or TBFG_12694 or TBFG_12846 or TBFG_13055 or TBFG_13409 or TBFG_13410 or TBFG_13549 or TBFG_13583 or TBFG_13808

Genes: TBFG_13698, MetaCyc_GH7I_3731_MONOMER, TBFG_12479, TBFG_12480, TBFG_10469, TBFG_10810, TBFG_12243, TBFG_13332, TBFG_10969, TBFG_10970, TBFG_11119, MetaCyc_GH7I_1136_MONOMER, TBFG_11504, MetaCyc_GH7I_1526_MONOMER, TBFG_11265, MetaCyc_GH7I_1282_MONOMER, TBFG_12982, MetaCyc_GH7I_3011_MONOMER, TBFG_10877, TBFG_10475, TBFG_11730, TBFG_10224, TBFG_10462, TBFG_10643, TBFG_10687, TBFG_10689, TBFG_10923, TBFG_10989, TBFG_11088, TBFG_11089, TBFG_11164, TBFG_11165, TBFG_11500, TBFG_11964, TBFG_12507, TBFG_12694, TBFG_12846, TBFG_13055, TBFG_13409, TBFG_13410, TBFG_13549, TBFG_13583, TBFG_13808, MetaCyc_GH7I_1176_MONOMER, MetaCyc_GH7I_3441_MONOMER, MetaCyc_GH7I_3442_MONOMER, TBFG_10246, TBFG_10876, TBFG_10932, TBFG_11092, TBFG_11158, TBFG_11355, TBFG_11895, TBFG_13556, TBFG_13579, TBFG_13589, TBFG_11522, TBFG_11523, TBFG_10991, TBFG_13309, TBFG_10413, MetaCyc_GH7I_417_MONOMER, TBFG_10414, MetaCyc_GH7I_418_MONOMER, TBFG_10066, TBFG_13371, TBFG_11150, MetaCyc_GH7I_1167_MONOMER, TBFG_10922, TBFG_12523, TBFG_13314, TBFG_10767, TBFG_10250, TBFG_10251, TBFG_11584, TBFG_11585, TBFG_11586, TBFG_11587, TBFG_13347, TBFG_13348, TBFG_13349, TBFG_13350, TBFG_13392, MetaCyc_GH7I_3424_MONOMER, TBFG_10378, TBFG_10379, TBFG_10380, TBFG_10393, TBFG_10974, TBFG_10975, TBFG_10860, TBFG_12270, TBFG_12517, TBFG_12518, TBFG_12519, TBFG_10908, TBFG_10915, TBFG_11154, TBFG_12520, TBFG_13092, TBFG_10213, TBFG_11633

Subsystem: Carbon fixation pathways in prokaryotes